Beta-alanine metabolism in Homo sapiens
Subsystem of blankName (saracardoso/Metabolic_Models), a genome-scale metabolic model of Homo sapiens. It holds 13 reactions and 19 genes.

- H2O + O2 + spermine -> 3-amino-propanal + H2O2 + spermidine in the cytosol. MAR04078 (EC 1.5.3.17), encoded by SMOX. Closed in the default model.
- 3-amino-propanal + H2O + NADP+ -> beta-alanine + 2 H+ + NADPH in the cytosol. MAR04079 (EC 1.2.1.3), encoded by ALDH3A2 or ALDH2 or ALDH1B1 or ALDH9A1 or ALDH7A1. Closed in the default model.
- ATP + beta-alanine + histidine -> AMP + carnosine + H+ + PPi in the cytosol. MAR04425 (EC 6.3.2.11), encoded by CARNS1. PMID 448355, 487087.
- carnosine + H2O -> beta-alanine + histidine in the cytosol. MAR04427 (EC 3.4.13.3, 3.4.13.20), encoded by CNDP2 or CNDP1. PMID 2334521, 4026801. Closed in the default model.
- 3-amino-propanal + H2O + NAD+ -> beta-alanine + 2 H+ + NADH in the cytosol. MAR07993 (EC 1.2.1.3), encoded by ALDH3A2 or ALDH2 or ALDH1B1 or ALDH9A1 or ALDH7A1. Closed in the default model.
- H2O + O2 + spermidine -> 1,3-diaminopropane + 4-aminobutanal + H2O2 in the cytosol. MAR07991, no gene assigned.
- 1,3-diaminopropane + H2O + O2 -> 3-amino-propanal + H+ + H2O2 + NH3 in the cytosol. MAR07992 (EC 1.4.3.6, 1.4.3.21, 1.4.3.22), encoded by AOC1 or AOC3 or AOC2. Closed in the default model.
- 1,3-diaminopropane + H2O + O2 -> 3-amino-propanal + H2O2 + NH4+ in the cytosol. 1, 3-Diaminopropane:Oxygen Oxidoreductase (Deaminating) (EC 1.4.3.6), encoded by AOC1 or AOC3 or AOC2. PMID 15035803, 8920635, 9653080. Closed in the default model.
- 4-aminobutanal + H2O + NAD+ -> 4-aminobutyrate + 2 H+ + NADH in the cytosol. MAR04689, encoded by ALDH9A1.
- aspartate + H+ -> beta-alanine + CO2 in the cytosol. MAR04174 (EC 4.1.1.11, 4.1.1.15), encoded by GAD1 or GAD2. PMID 10411630, 12887686, 1516767, 2878977, 6387051, 6707648.
- 3-oxopropanoate + glutamate -> AKG + beta-alanine in the mitochondria. MAR04330 (EC 2.6.1.55, 2.6.1.19), encoded by ABAT. PMID 10447691, 23842, 3113494, 3132542, 4154214, 4719123, 7851425. Closed in the default model.
- 3-ureidopropionate + H+ + H2O -> beta-alanine + CO2 + NH3 in the cytosol. MAR04347 (EC 3.5.1.6), encoded by UPB1. PMID 10542323, 15638804, 3678231. Closed in the default model.
- acrylyl-CoA + H2O <-> 3-hydroxypropionyl-CoA in the mitochondria. MAR04735 (EC 4.2.1.17), encoded by HADHA and EHHADH and ECHS1. PMID 10671535.